Path2Models BMID000000140946: Tetracycline biosynthesis
Organism: Spirochaeta smaragdinae (strain DSM 11293 / JCM 15392 / SEBR 4228)
1 reaction and 4 genes.
The model assigns no subsystems; reactions are grouped by the KEGG pathway of their KEGG reaction, so a group may be only a fragment of its pathway. Arrows are two-way because the pipeline did not curate directions.

1. Acetyl-CoA:carbon-dioxide ligase (ADP-forming), EC 6.4.1.2
   H(+) + malonyl-CoA(5-) + ADP + phosphate ⇌ acetyl-CoA(4-) + ATP + bicarbonate  (intracellular)
   Genes: Spirs_2293 or Spirs_2294 or Spirs_2295 or Spirs_2296

Genes: Spirs_2293, Spirs_2294, Spirs_2295, Spirs_2296